Microbial metabolism in diverse environments - Glaesserella parasuis SH03
KEGG pathway hpas01120
Organism: Glaesserella parasuis SH03 (Prokaryotes > Bacteria > other Gammaproteobacteria > Glaesserella)
Projected from a reference pathway through KEGG orthologs, so not all of it need apply to this organism.
Class: Pathway map

Pentose phosphate pathway (Pentose phosphate cycle) (module M00004, complete in this genome)
Step 1: beta-D-Glucose 6-phosphate <=> D-Glucono-1,5-lactone 6-phosphate. beta-D-Glucose 6-phosphate + NADP+ <=> D-Glucono-1,5-lactone 6-phosphate + NADPH + H+ (R02736, EC 1.1.1.363, 1.1.1.49). Catalysed by glucose-6-phosphate 1-dehydrogenase: JL26_01975. Alternatively: beta-D-Glucose 6-phosphate + NAD+ <=> D-Glucono-1,5-lactone 6-phosphate + NADH + H+ (R10907, EC 1.1.1.363). Catalysed by glucose-6-phosphate 1-dehydrogenase: JL26_01975.
Step 2: D-Glucono-1,5-lactone 6-phosphate <=> 6-Phospho-D-gluconate. D-Glucono-1,5-lactone 6-phosphate + H2O <=> 6-Phospho-D-gluconate (R02035, EC 3.1.1.31). Catalysed by 6-phosphogluconolactonase: JL26_01980.
Step 3: 6-Phospho-D-gluconate <=> D-Ribulose 5-phosphate. 6-Phospho-D-gluconate + NADP+ <=> D-Ribulose 5-phosphate + CO2 + NADPH + H+ (R01528, EC 1.1.1.44). Catalysed by 6-phosphogluconate dehydrogenase: JL26_02000. Alternatively: 6-Phospho-D-gluconate + NAD+ <=> D-Ribulose 5-phosphate + CO2 + NADH + H+ (R10221, EC 1.1.1.343). Catalysed by 6-phosphogluconate dehydrogenase: JL26_02000.
Step 4: D-Ribulose 5-phosphate <=> D-Xylulose 5-phosphate (R01529, EC 5.1.3.1). Catalysed by ribulose-phosphate 3-epimerase: JL26_10500.
Step 5: From the product of step 3: D-Ribulose 5-phosphate <=> D-Ribose 5-phosphate. D-Ribose 5-phosphate <=> D-Ribulose 5-phosphate (R01056, EC 5.3.1.6). Catalysed by ribose 5-phosphate isomerase A: JL26_00675.
Step 6: D-Ribose 5-phosphate + D-Xylulose 5-phosphate <=> Sedoheptulose 7-phosphate + D-Glyceraldehyde 3-phosphate. Sedoheptulose 7-phosphate + D-Glyceraldehyde 3-phosphate <=> D-Ribose 5-phosphate + D-Xylulose 5-phosphate (R01641, EC 2.2.1.1). Catalysed by transketolase: JL26_01725.
Step 7: Sedoheptulose 7-phosphate + D-Glyceraldehyde 3-phosphate <=> D-Erythrose 4-phosphate + D-Fructose 6-phosphate (R08575, EC 2.2.1.2). Catalysed by transaldolase: JL26_00715.
Step 8: D-Erythrose 4-phosphate + D-Xylulose 5-phosphate <=> D-Fructose 6-phosphate + D-Glyceraldehyde 3-phosphate. D-Fructose 6-phosphate + D-Glyceraldehyde 3-phosphate <=> D-Erythrose 4-phosphate + D-Xylulose 5-phosphate (R01067, EC 2.2.1.1). Catalysed by transketolase: JL26_01725.
Step 9: D-Fructose 6-phosphate <=> alpha-D-Glucose 6-phosphate. alpha-D-Glucose 6-phosphate <=> D-Fructose 6-phosphate (R13199, EC 5.3.1.9). Catalysed by glucose-6-phosphate isomerase: JL26_11495.
Step 10: alpha-D-Glucose 6-phosphate <=> beta-D-Glucose 6-phosphate (R02739, EC 5.1.3.15, 5.3.1.9). Catalysed by glucose-6-phosphate 1-epimerase: JL26_02140; glucose-6-phosphate isomerase: JL26_11495.

Phosphate acetyltransferase-acetate kinase pathway, acetyl-CoA => acetate (module M00579, complete in this genome)
Step 1: Acetyl-CoA <=> Acetyl phosphate. Acetyl-CoA + Orthophosphate <=> CoA + Acetyl phosphate (R00230, EC 2.3.1.8). Catalysed by phosphate acetyltransferase: JL26_03970.
Step 2: Acetyl phosphate <=> Acetate. ATP + Acetate <=> ADP + Acetyl phosphate (R00315, EC 2.7.2.1). Catalysed by acetate kinase: JL26_03975.

CAM (Crassulacean acid metabolism), dark (module M00168, complete in this genome)
Step 1: Phosphoenolpyruvate + CO2 <=> Oxaloacetate. Orthophosphate + Oxaloacetate <=> H2O + Phosphoenolpyruvate + CO2 (R00345, EC 4.1.1.31). Catalysed by phosphoenolpyruvate carboxylase: JL26_04245.
Step 2: Oxaloacetate <=> (S)-Malate. (S)-Malate + NAD+ <=> Oxaloacetate + NADH + H+ (R00342, EC 1.1.1.37). Catalysed by malate dehydrogenase: JL26_01755.

Reductive pentose phosphate cycle (Calvin cycle) (module M00165, partly present)
Step 1: CO2 + D-Ribulose 1,5-bisphosphate <=> 3-Phospho-D-glycerate. Reaction R00024. No gene is listed for this step.
Step 2: 3-Phospho-D-glycerate <=> 3-Phospho-D-glyceroyl phosphate. ATP + 3-Phospho-D-glycerate <=> ADP + 3-Phospho-D-glyceroyl phosphate (R01512, EC 2.7.2.3). Catalysed by phosphoglycerate kinase: JL26_06950.
Step 3: 3-Phospho-D-glyceroyl phosphate <=> D-Glyceraldehyde 3-phosphate. D-Glyceraldehyde 3-phosphate + Orthophosphate + NAD+ <=> 3-Phospho-D-glyceroyl phosphate + NADH + H+ (R01061, EC 1.2.1.12). Catalysed by glyceraldehyde 3-phosphate dehydrogenase (phosphorylating): JL26_06115.
Step 4: D-Glyceraldehyde 3-phosphate <=> Glycerone phosphate (R01015, EC 5.3.1.1). Catalysed by triosephosphate isomerase (TIM): JL26_10215.
Step 5: D-Glyceraldehyde 3-phosphate + Glycerone phosphate <=> D-Fructose 1,6-bisphosphate. D-Fructose 1,6-bisphosphate <=> Glycerone phosphate + D-Glyceraldehyde 3-phosphate (R01068, EC 4.1.2.13). Catalysed by fructose-bisphosphate aldolase, class II: JL26_06945.
Step 6: D-Fructose 1,6-bisphosphate <=> D-Fructose 6-phosphate. D-Fructose 1,6-bisphosphate + H2O <=> D-Fructose 6-phosphate + Orthophosphate (R00762, EC 3.1.3.11). Catalysed by fructose-1,6-bisphosphatase II: JL26_04700; fructose-1,6-bisphosphatase I: JL26_11375.
Step 7: D-Fructose 6-phosphate + D-Glyceraldehyde 3-phosphate <=> D-Erythrose 4-phosphate + D-Xylulose 5-phosphate. Reaction R01067 (JL26_01725), as in step 8 of module M00004.
Step 8: D-Erythrose 4-phosphate + Glycerone phosphate <=> Sedoheptulose 1,7-bisphosphate. Sedoheptulose 1,7-bisphosphate <=> Glycerone phosphate + D-Erythrose 4-phosphate (R01829, EC 4.1.2.13). Catalysed by fructose-bisphosphate aldolase, class II: JL26_06945.
Step 9: From the product of step 7: D-Erythrose 4-phosphate + D-Fructose 6-phosphate <=> Sedoheptulose 7-phosphate + D-Glyceraldehyde 3-phosphate. Reaction R08575 (JL26_00715), as in step 7 of module M00004.
Step 10: From the product of step 8: Sedoheptulose 1,7-bisphosphate <=> Sedoheptulose 7-phosphate. Reaction R01845. No gene is listed for this step.
Step 11: Sedoheptulose 7-phosphate + D-Glyceraldehyde 3-phosphate <=> D-Ribose 5-phosphate + D-Xylulose 5-phosphate. Reaction R01641 (JL26_01725), as in step 6 of module M00004.
Step 12: D-Ribose 5-phosphate <=> D-Ribulose 5-phosphate. Reaction R01056 (JL26_00675), as in step 5 of module M00004.
Step 13: From the product of step 11: D-Xylulose 5-phosphate <=> D-Ribulose 5-phosphate. Reaction R01529 (JL26_10500), as in step 4 of module M00004.
Step 14: D-Ribulose 5-phosphate <=> D-Ribulose 1,5-bisphosphate. Reaction R01523. No gene is listed for this step.

Reductive citrate cycle (Arnon-Buchanan cycle) (module M00173, partly present)
Step 1: Acetyl-CoA <=> Pyruvate. Reaction R01196 or R10866. No gene is listed for this step.
Step 2: Pyruvate <=> Phosphoenolpyruvate. Reaction R00199 or R00206. No gene is listed for this step.
Step 3: Phosphoenolpyruvate <=> Oxaloacetate. Reaction R00345 (JL26_04245), as in step 1 of module M00168.
Step 4: Oxaloacetate <=> (S)-Malate. Reaction R00342 (JL26_01755), as in step 2 of module M00168.
Step 5: (S)-Malate <=> Fumarate. (S)-Malate <=> Fumarate + H2O (R01082, EC 4.2.1.2). Catalysed by fumarate hydratase, class II: fumC (JL26_09475).
Step 6: Fumarate <=> Succinate. Quinone + Succinate <=> Hydroquinone + Fumarate (R02164, EC 1.3.5.1). Catalysed by succinate dehydrogenase flavoprotein subunit: JL26_06095; succinate dehydrogenase iron-sulfur subunit: JL26_06090; succinate dehydrogenase subunit C: JL26_06085; succinate dehydrogenase subunit D: JL26_06080.
Step 7: Succinate <=> Succinyl-CoA. ATP + Succinate + CoA <=> ADP + Orthophosphate + Succinyl-CoA (R00405, EC 6.2.1.5). Catalysed by succinyl-CoA synthetase alpha subunit: JL26_02855; succinyl-CoA synthetase beta subunit: sucC (JL26_02860).
Step 8: Succinyl-CoA <=> 2-Oxoglutarate. Reaction R01197. No gene is listed for this step.
Step 9: 2-Oxoglutarate <=> Isocitrate. Isocitrate + NADP+ <=> 2-Oxoglutarate + CO2 + NADPH + H+ (R00267, EC 1.1.1.42). Catalysed by isocitrate dehydrogenase: JL26_06240.
Step 10: Isocitrate <=> cis-Aconitate. Isocitrate <=> cis-Aconitate + H2O (R01900, EC 4.2.1.3). Catalysed by aconitate hydratase 2 / 2-methylisocitrate dehydratase: JL26_06235.
Step 11: cis-Aconitate <=> Citrate. Citrate <=> cis-Aconitate + H2O (R01325, EC 4.2.1.3). Catalysed by aconitate hydratase 2 / 2-methylisocitrate dehydratase: JL26_06235.
Step 12: Citrate <=> (3S)-Citryl-CoA. Reaction R01322. No gene is listed for this step.
Step 13: (3S)-Citryl-CoA <=> Oxaloacetate + Acetyl-CoA. Reaction R00354. No gene is listed for this step.

Formaldehyde assimilation, serine pathway (module M00346, partly present)
Step 1: Glycine <=> L-Serine. 5,10-Methylenetetrahydrofolate + Glycine + H2O <=> Tetrahydrofolate + L-Serine (R00945, EC 2.1.2.1). Catalysed by glycine hydroxymethyltransferase: glyA (JL26_04135).
Step 2: L-Serine <=> Hydroxypyruvate. Reaction R00588. No gene is listed for this step.
Step 3: Hydroxypyruvate <=> D-Glycerate. D-Glycerate + NAD+ <=> Hydroxypyruvate + NADH + H+ (R01388, EC 1.1.1.29). Catalysed by glycerate dehydrogenase: JL26_02360.
Step 4: D-Glycerate <=> 2-Phospho-D-glycerate. Reaction R08572. No gene is listed for this step.
Step 5: 2-Phospho-D-glycerate <=> Phosphoenolpyruvate. 2-Phospho-D-glycerate <=> Phosphoenolpyruvate + H2O (R00658, EC 4.2.1.11). Catalysed by enolase 1/2/3: eno (JL26_06450).
Step 6: Phosphoenolpyruvate <=> Oxaloacetate. Reaction R00345 (JL26_04245), as in step 1 of module M00168.
Step 7: Oxaloacetate <=> (S)-Malate. Reaction R00342 (JL26_01755), as in step 2 of module M00168.
Step 8: (S)-Malate <=> L-Malyl-CoA. Reaction R01256. No gene is listed for this step.
Step 9: L-Malyl-CoA <=> Glyoxylate. Reaction R00473. No gene is listed for this step.
Step 10: Glyoxylate <=> Glycine. Reaction R00588. No gene is listed for this step.

Dissimilatory nitrate reduction, nitrate => ammonia (module M00530, partly present)
Step 1: Nitrate => Nitrite. Nitrite + Acceptor + H2O <=> Nitrate + Reduced acceptor (R00798, EC 1.7.99.-). Catalysed by nitrate reductase (cytochrome): JL26_10475; nitrate reductase (cytochrome), electron transfer subunit: JL26_10460. Alternatively: 2 Ferrocytochrome + Nitrate <=> 2 Ferricytochrome + Nitrite + H2O (R03071, EC 1.9.6.1). Catalysed by nitrate reductase (cytochrome): JL26_10475.
Step 2: Nitrite <=> Ammonia. Ammonia + 2 H2O + 6 Ferricytochrome c <=> Nitrite + 6 Ferrocytochrome c + 6 H+ (R05712, EC 1.7.2.2). Catalysed by nitrite reductase (cytochrome c-552): nrfA (JL26_00465).

Further reactions
Acetyl-CoA <=> Malonyl-CoA. ATP + Acetyl-CoA + HCO3- <=> ADP + Orthophosphate + Malonyl-CoA (R00742, EC 6.4.1.2). Catalysed by acetyl-CoA carboxylase, biotin carboxylase subunit: JL26_10935; acetyl-CoA carboxylase carboxyl transferase subunit alpha: JL26_07495; acetyl-CoA carboxylase carboxyl transferase subunit beta: JL26_03935; acetyl-CoA carboxylase biotin carboxyl carrier protein: JL26_10930.
3-Hydroxypropionyl-CoA <=> Propenoyl-CoA. 3-Hydroxypropionyl-CoA <=> Propenoyl-CoA + H2O (R03045, EC 4.2.1.17). Catalysed by 3-hydroxyacyl-CoA dehydrogenase / enoyl-CoA hydratase / 3-hydroxybutyryl-CoA epimerase: JL26_02770.
Crotonoyl-CoA <=> (S)-3-Hydroxybutanoyl-CoA. (S)-3-Hydroxybutanoyl-CoA <=> Crotonoyl-CoA + H2O (R03026, EC 4.2.1.17). Catalysed by 3-hydroxyacyl-CoA dehydrogenase / enoyl-CoA hydratase / 3-hydroxybutyryl-CoA epimerase: JL26_02770.
(S)-3-Hydroxybutanoyl-CoA <=> Acetoacetyl-CoA. (S)-3-Hydroxybutanoyl-CoA + NAD+ <=> Acetoacetyl-CoA + NADH + H+ (R01975, EC 1.1.1.35). Catalysed by 3-hydroxyacyl-CoA dehydrogenase / enoyl-CoA hydratase / 3-hydroxybutyryl-CoA epimerase: JL26_02770.
Acetoacetyl-CoA <=> Acetyl-CoA. 2 Acetyl-CoA <=> CoA + Acetoacetyl-CoA (R00238, EC 2.3.1.16). Catalysed by acetyl-CoA acyltransferase: JL26_02765.
Oxaloacetate + Acetyl-CoA <=> Citrate. Citrate + CoA <=> Acetyl-CoA + H2O + Oxaloacetate (R00351, EC 2.3.3.1). Catalysed by citrate synthase: gltA (JL26_06230).
Isocitrate <=> Oxalosuccinate. Isocitrate + NADP+ <=> Oxalosuccinate + NADPH + H+ (R01899, EC 1.1.1.42). Catalysed by isocitrate dehydrogenase: JL26_06240.
Oxalosuccinate <=> 2-Oxoglutarate. Oxalosuccinate <=> 2-Oxoglutarate + CO2 (R00268, EC 1.1.1.42). Catalysed by isocitrate dehydrogenase: JL26_06240.
2-Oxoglutarate <=> L-Glutamate. L-Glutamate + NADP+ + H2O <=> 2-Oxoglutarate + Ammonia + NADPH + H+ (R00248, EC 1.4.1.13). Catalysed by glutamate synthase (NADPH) large chain: gltB (JL26_07400); glutamate synthase (NADPH) small chain: JL26_07405.
5-Carboxy-2-pentenoyl-CoA <=> (3S)-3-Hydroxyadipyl-CoA. 5-Carboxy-2-pentenoyl-CoA + H2O <=> (3S)-3-Hydroxyadipyl-CoA (R06942, EC 4.2.1.17). Catalysed by 3-hydroxyacyl-CoA dehydrogenase / enoyl-CoA hydratase / 3-hydroxybutyryl-CoA epimerase: JL26_02770.
(3S)-3-Hydroxyadipyl-CoA <=> 3-Oxoadipyl-CoA. (3S)-3-Hydroxyadipyl-CoA + NAD+ <=> 3-Oxoadipyl-CoA + NADH + H+ (R06941, EC 1.1.1.35). Catalysed by 3-hydroxyacyl-CoA dehydrogenase / enoyl-CoA hydratase / 3-hydroxybutyryl-CoA epimerase: JL26_02770.
3-Oxoadipyl-CoA <=> Succinyl-CoA. Succinyl-CoA + Acetyl-CoA <=> CoA + 3-Oxoadipyl-CoA (R00829, EC 2.3.1.16). Catalysed by acetyl-CoA acyltransferase: JL26_02765.
10-Formyltetrahydrofolate <=> 5,10-Methenyltetrahydrofolate. 5,10-Methenyltetrahydrofolate + H2O <=> 10-Formyltetrahydrofolate + H+ (R01655, EC 3.5.4.9). Catalysed by methylenetetrahydrofolate dehydrogenase (NADP+) / methenyltetrahydrofolate cyclohydrolase: JL26_00150.
5,10-Methenyltetrahydrofolate <=> 5,10-Methylenetetrahydrofolate. 5,10-Methylenetetrahydrofolate + NADP+ <=> 5,10-Methenyltetrahydrofolate + NADPH (R01220, EC 1.5.1.5). Catalysed by methylenetetrahydrofolate dehydrogenase (NADP+) / methenyltetrahydrofolate cyclohydrolase: JL26_00150.
5,10-Methylenetetrahydrofolate <=> 5-Methyltetrahydrofolate. 5-Methyltetrahydrofolate + NAD+ <=> 5,10-Methylenetetrahydrofolate + NADH + H+ (R07168, EC 1.5.1.54). Catalysed by methylenetetrahydrofolate reductase (NADH): metF (JL26_06245).
(2R)-3-Sulfolactate <=> 3-Sulfopyruvate. (2R)-3-Sulfolactate + NAD+ <=> 3-Sulfopyruvate + NADH + H+ (R07136, EC 1.1.1.37). Catalysed by malate dehydrogenase: JL26_01755.
L-Aspartate <=> 4-Phospho-L-aspartate. ATP + L-Aspartate <=> ADP + 4-Phospho-L-aspartate (R00480, EC 2.7.2.4). Catalysed by bifunctional aspartokinase / homoserine dehydrogenase 1: thrA (JL26_11010).
4-Phospho-L-aspartate <=> L-Aspartate 4-semialdehyde. L-Aspartate 4-semialdehyde + Orthophosphate + NADP+ <=> 4-Phospho-L-aspartate + NADPH + H+ (R02291, EC 1.2.1.11). Catalysed by aspartate-semialdehyde dehydrogenase: JL26_01650.
L-Aspartate 4-semialdehyde <=> L-2,4-Diaminobutanoate. L-Glutamate + L-Aspartate 4-semialdehyde <=> 2-Oxoglutarate + L-2,4-Diaminobutanoate (R06977, EC 2.6.1.76). Catalysed by diaminobutyrate-2-oxoglutarate transaminase: JL26_10895.
3-Oxopropanoate <=> Acetyl-CoA. 3-Oxopropanoate + CoA + NAD+ <=> Acetyl-CoA + CO2 + NADH + H+ (R00705, EC 1.2.1.18, 1.2.1.27). Catalysed by malonate-semialdehyde dehydrogenase (acetylating) / methylmalonate-semialdehyde dehydrogenase: JL26_09080.
3-Oxopropanoate <=> Acetyl-CoA. 3-Oxopropanoate + CoA + NADP+ <=> Acetyl-CoA + CO2 + NADPH + H+ (R00706, EC 1.2.1.18). Catalysed by malonate-semialdehyde dehydrogenase (acetylating) / methylmalonate-semialdehyde dehydrogenase: JL26_09080.
D-Fructose 6-phosphate <=> D-Fructose 1,6-bisphosphate. ATP + D-Fructose 6-phosphate <=> ADP + D-Fructose 1,6-bisphosphate (R00756, EC 2.7.1.11). Catalysed by 6-phosphofructokinase 1: JL26_06680.
Oxaloacetate <=> Phosphoenolpyruvate. ATP + Oxaloacetate <=> ADP + Phosphoenolpyruvate + CO2 (R00341, EC 4.1.1.49). Catalysed by phosphoenolpyruvate carboxykinase (ATP): JL26_02560.
(S)-Malate <=> Pyruvate + CO2. (S)-Malate + NADP+ <=> Pyruvate + CO2 + NADPH + H+ (R00216, EC 1.1.1.40). Catalysed by malate dehydrogenase (oxaloacetate-decarboxylating)(NADP+): JL26_06740.
(Z)-But-2-ene-1,2,3-tricarboxylate <=> (2S,3R)-3-Hydroxybutane-1,2,3-tricarboxylate. (2S,3R)-3-Hydroxybutane-1,2,3-tricarboxylate <=> (Z)-But-2-ene-1,2,3-tricarboxylate + H2O (R04425, EC 4.2.1.99). Catalysed by aconitate hydratase 2 / 2-methylisocitrate dehydratase: JL26_06235.
Glycolate <=> Glyoxylate. Glycolate + NAD+ <=> Glyoxylate + NADH + H+ (R00717, EC 1.1.1.29). Catalysed by glycerate dehydrogenase: JL26_02360.
Pyruvate <=> Phosphoenolpyruvate. ATP + Pyruvate <=> ADP + Phosphoenolpyruvate (R00200, EC 2.7.1.40). Catalysed by pyruvate kinase: JL26_06710.
Pyruvate <=> Acetyl-CoA. Pyruvate + CoA + NAD+ <=> Acetyl-CoA + CO2 + NADH + H+ (R00209, EC 1.2.1.104). Catalysed by pyruvate dehydrogenase E1 component: aceE (JL26_03390); dihydrolipoyl dehydrogenase: JL26_03400; pyruvate dehydrogenase E2 component (dihydrolipoyllysine-residue acetyltransferase): aceF (JL26_03395).
Pyruvate <=> Acetyl-CoA. Acetyl-CoA + Formate <=> CoA + Pyruvate (R00212, EC 2.3.1.54). Catalysed by formate C-acetyltransferase: JL26_05260.
L-Glutamate <=> L-Glutamine. 2 L-Glutamate + NADP+ <=> L-Glutamine + 2-Oxoglutarate + NADPH + H+ (R00114, EC 1.4.1.13). Catalysed by glutamate synthase (NADPH) large chain: gltB; glutamate synthase (NADPH) small chain: JL26_07405.
2-Oxoglutarate <=> Succinyl-CoA. 2-Oxoglutarate + CoA + NAD+ <=> Succinyl-CoA + CO2 + NADH + H+ (R08549, EC 1.2.1.105). Catalysed by 2-oxoglutarate dehydrogenase E1 component: JL26_02870; dihydrolipoyl dehydrogenase: JL26_03400; 2-oxoglutarate dehydrogenase E2 component (dihydrolipoamide succinyltransferase): JL26_02865.
L-Glutamate <=> L-Glutamyl-tRNA(Glu). tRNA(Glu) + L-Glutamate + ATP <=> L-Glutamyl-tRNA(Glu) + Diphosphate + AMP (R05578, EC 6.1.1.17). Catalysed by glutamyl-tRNA synthetase: JL26_06855.
L-Glutamyl-tRNA(Glu) <=> (S)-4-Amino-5-oxopentanoate. L-Glutamyl-tRNA(Glu) + NADPH + H+ <=> (S)-4-Amino-5-oxopentanoate + tRNA(Glu) + NADP+ (R04109, EC 1.2.1.70). Catalysed by glutamyl-tRNA reductase: hemA (JL26_02475).
(S)-4-Amino-5-oxopentanoate <=> 5-Aminolevulinate. 5-Aminolevulinate <=> (S)-4-Amino-5-oxopentanoate (R02272, EC 5.4.3.8). Catalysed by glutamate-1-semialdehyde 2,1-aminomutase: JL26_10305.
5-Aminolevulinate <=> Porphobilinogen. 2 5-Aminolevulinate <=> Porphobilinogen + 2 H2O (R00036, EC 4.2.1.24). Catalysed by porphobilinogen synthase: JL26_11515.
Porphobilinogen <=> Hydroxymethylbilane. 4 Porphobilinogen + H2O <=> Hydroxymethylbilane + 4 Ammonia (R00084, EC 2.5.1.61). Catalysed by hydroxymethylbilane synthase: JL26_01870.
Hydroxymethylbilane <=> Uroporphyrinogen III. Hydroxymethylbilane <=> Uroporphyrinogen III + H2O (R03165, EC 4.2.1.75). Catalysed by uroporphyrinogen-III synthase: JL26_01865.
3-Phospho-D-glycerate <=> 3-Phosphonooxypyruvate. 3-Phospho-D-glycerate + NAD+ <=> 3-Phosphonooxypyruvate + NADH + H+ (R01513, EC 1.1.1.95). Catalysed by D-3-phosphoglycerate dehydrogenase / 2-oxoglutarate reductase: JL26_00680.
D-Ribose 5-phosphate <=> 5-Phospho-alpha-D-ribose 1-diphosphate. ATP + D-Ribose 5-phosphate <=> AMP + 5-Phospho-alpha-D-ribose 1-diphosphate (R01049, EC 2.7.6.1). Catalysed by ribose-phosphate pyrophosphokinase: JL26_07725.
L-Serine <=> O-Acetyl-L-serine. L-Serine + Acetyl-CoA <=> O-Acetyl-L-serine + CoA (R00586, EC 2.3.1.30). Catalysed by serine O-acetyltransferase: JL26_09250.
Hydrogen sulfide + O-Acetyl-L-serine <=> Acetate + L-Cysteine. O-Acetyl-L-serine + Hydrogen sulfide <=> L-Cysteine + Acetate (R00897, EC 2.5.1.47). Catalysed by cysteine synthase: JL26_07325.
L-Serine <=> 5,10-Methylenetetrahydromethanopterin. L-Serine + 5,6,7,8-Tetrahydromethanopterin <=> 5,10-Methylenetetrahydromethanopterin + Glycine + H2O (R09099, EC 2.1.2.1). Catalysed by glycine hydroxymethyltransferase: glyA.
2-Phospho-D-glycerate <=> 3-Phospho-D-glycerate (R01518, EC 5.4.2.11). Catalysed by 2,3-bisphosphoglycerate-dependent phosphoglycerate mutase: gpmA (JL26_01705).
alpha-D-Glucose 6-phosphate <=> beta-D-Fructose 6-phosphate (R02740, EC 5.3.1.9). Catalysed by glucose-6-phosphate isomerase: JL26_11495.
4-Hydroxybenzoate <=> Phenol. 4-Hydroxybenzoate <=> Phenol + CO2 (R01238, EC 4.1.1.61). Catalysed by flavin prenyltransferase: JL26_04450.
Formate <=> CO2. Formate + NAD+ <=> H+ + CO2 + NADH (R00519, EC 1.17.1.9). Catalysed by formate dehydrogenase major subunit: JL26_04630, JL26_04635; formate dehydrogenase iron-sulfur subunit: JL26_04625; formate dehydrogenase subunit gamma: JL26_04620.
D-Gluconic acid <=> 6-Phospho-D-gluconate. ATP + D-Gluconic acid <=> ADP + 6-Phospho-D-gluconate (R01737, EC 2.7.1.12). Catalysed by gluconokinase: idnK (JL26_10445).
L-Aspartate 4-semialdehyde <=> (2S,4S)-4-Hydroxy-2,3,4,5-tetrahydrodipicolinate. L-Aspartate 4-semialdehyde + Pyruvate <=> (2S,4S)-4-Hydroxy-2,3,4,5-tetrahydrodipicolinate + H2O (R10147, EC 4.3.3.7). Catalysed by 4-hydroxy-tetrahydrodipicolinate synthase: JL26_04675.
L-2,4-Diaminobutanoate <=> 1,3-Diaminopropane. L-2,4-Diaminobutanoate <=> 1,3-Diaminopropane + CO2 (R07650, EC 4.1.1.86). Catalysed by L-2,4-diaminobutyrate decarboxylase: JL26_10890.
3-Hydroxypimeloyl-CoA <=> 3-Oxopimeloyl-CoA. 3-Hydroxypimeloyl-CoA + NAD+ <=> 3-Oxopimeloyl-CoA + NADH + H+ (R05305, EC 1.1.1.35). Catalysed by 3-hydroxyacyl-CoA dehydrogenase / enoyl-CoA hydratase / 3-hydroxybutyryl-CoA epimerase: JL26_02770.
3-Oxopimeloyl-CoA <=> Glutaryl-CoA. 3-Oxopimeloyl-CoA + CoA <=> Glutaryl-CoA + Acetyl-CoA (R05586, EC 2.3.1.16). Catalysed by acetyl-CoA acyltransferase: JL26_02765.
Ammonia <=> L-Glutamine. ATP + L-Glutamate + Ammonia <=> ADP + Orthophosphate + L-Glutamine (R00253, EC 6.3.1.2). Catalysed by glutamine synthetase: glnA (JL26_09645).
3'-Phosphoadenylyl sulfate <=> Adenylyl sulfate. 3'-Phosphoadenylyl sulfate + H2O <=> Adenylyl sulfate + Orthophosphate (R00508, EC 3.1.3.7). Catalysed by 3'(2'), 5'-bisphosphate nucleotidase: JL26_01970.
O-Succinyl-L-homoserine + Hydrogen sulfide <=> L-Homocysteine + Succinate (R01288, EC 2.5.1.48). Catalysed by cystathionine gamma-synthase: JL26_06255.
Thiosulfate <=> Sulfite. Thiosulfate + Cyanide ion <=> Sulfite + Thiocyanate (R01931, EC 2.8.1.1). Catalysed by thiosulfate sulfurtransferase: JL26_07230.
D-Glucose 1-phosphate <=> UDP-glucose. UTP + D-Glucose 1-phosphate <=> Diphosphate + UDP-glucose (R00289, EC 2.7.7.9). Catalysed by UTP--glucose-1-phosphate uridylyltransferase: JL26_03545.
O-Phospho-L-serine <=> L-Serine. O-Phospho-L-serine + H2O <=> L-Serine + Orthophosphate (R00582, EC 3.1.3.3). Catalysed by phosphoserine phosphatase: JL26_00440.
(R)-Lactate <=> Pyruvate. (R)-Lactate + NAD+ <=> Pyruvate + NADH + H+ (R00704, EC 1.1.1.28). Catalysed by D-lactate dehydrogenase: JL26_07020.
D-Fructose 1-phosphate <=> Glycerone phosphate. D-Fructose 1-phosphate <=> Glycerone phosphate + D-Glyceraldehyde (R02568, EC 4.1.2.13). Catalysed by fructose-bisphosphate aldolase, class II: JL26_06945.
alpha-D-Glucose <=> beta-D-Glucose (R01602, EC 5.1.3.3). Catalysed by aldose 1-epimerase: JL26_09915.
myo-Inositol <=> 2,4,6/3,5-Pentahydroxycyclohexanone. myo-Inositol + NAD+ <=> 2,4,6/3,5-Pentahydroxycyclohexanone + NADH + H+ (R01183, EC 1.1.1.18). Catalysed by myo-inositol 2-dehydrogenase / D-chiro-inositol 1-dehydrogenase: JL26_09115.
2,4,6/3,5-Pentahydroxycyclohexanone <=> 3D-3,5/4-Trihydroxycyclohexane-1,2-dione. 2,4,6/3,5-Pentahydroxycyclohexanone <=> 3D-3,5/4-Trihydroxycyclohexane-1,2-dione + H2O (R02782, EC 4.2.1.44). Catalysed by inosose dehydratase: JL26_09120.
3D-3,5/4-Trihydroxycyclohexane-1,2-dione <=> 5-Deoxy-D-glucuronate. 3D-3,5/4-Trihydroxycyclohexane-1,2-dione + H2O <=> 5-Deoxy-D-glucuronate (R08603, EC 3.7.1.22). Catalysed by 3D-(3,5/4)-trihydroxycyclohexane-1,2-dione acylhydrolase (decyclizing): JL26_09125.
5-Deoxy-D-glucuronate <=> 2-Deoxy-5-keto-D-gluconic acid (R08503, EC 5.3.1.30). Catalysed by 5-deoxy-glucuronate isomerase: JL26_09070.
2-Deoxy-5-keto-D-gluconic acid <=> 2-Deoxy-5-keto-D-gluconic acid 6-phosphate. 2-Deoxy-5-keto-D-gluconic acid + ATP <=> 2-Deoxy-5-keto-D-gluconic acid 6-phosphate + ADP (R05661, EC 2.7.1.92). Catalysed by 5-dehydro-2-deoxygluconokinase: JL26_09130.
L-Homoserine <=> O-Phospho-L-homoserine. ATP + L-Homoserine <=> ADP + O-Phospho-L-homoserine (R01771, EC 2.7.1.39). Catalysed by homoserine kinase: JL26_11005.
O-Phospho-L-homoserine <=> L-Threonine. O-Phospho-L-homoserine + H2O <=> L-Threonine + Orthophosphate (R01466, EC 4.2.3.1). Catalysed by threonine synthase: JL26_07525.
L-Homoserine <=> L-Aspartate 4-semialdehyde. L-Homoserine + NAD+ <=> L-Aspartate 4-semialdehyde + NADH + H+ (R01773, EC 1.1.1.3). Catalysed by bifunctional aspartokinase / homoserine dehydrogenase 1: thrA.
L-Homoserine <=> L-Aspartate 4-semialdehyde. L-Homoserine + NADP+ <=> L-Aspartate 4-semialdehyde + NADPH + H+ (R01775, EC 1.1.1.3). Catalysed by bifunctional aspartokinase / homoserine dehydrogenase 1: thrA.
L-Homoserine <=> O-Succinyl-L-homoserine. Succinyl-CoA + L-Homoserine <=> CoA + O-Succinyl-L-homoserine (R01777, EC 2.3.1.46). Catalysed by homoserine O-acetyltransferase/O-succinyltransferase: JL26_05390.
N-Succinyl-LL-2,6-diaminoheptanedioate <=> LL-2,6-Diaminoheptanedioate. N-Succinyl-LL-2,6-diaminoheptanedioate + H2O <=> Succinate + LL-2,6-Diaminoheptanedioate (R02734, EC 3.5.1.18). Catalysed by succinyl-diaminopimelate desuccinylase: JL26_08440.
LL-2,6-Diaminoheptanedioate <=> meso-2,6-Diaminoheptanedioate (R02735, EC 5.1.1.7). Catalysed by diaminopimelate epimerase: dapF (JL26_07570).
meso-2,6-Diaminoheptanedioate <=> L-Lysine. meso-2,6-Diaminoheptanedioate <=> L-Lysine + CO2 (R00451, EC 4.1.1.20). Catalysed by diaminopimelate decarboxylase: JL26_09460.
L-Fucose <=> L-Fuculose (R03163, EC 5.3.1.25, 5.3.1.3). Catalysed by L-fucose/D-arabinose isomerase: fucI (JL26_09155).
L-Fuculose <=> L-Fuculose 1-phosphate. ATP + L-Fuculose <=> ADP + L-Fuculose 1-phosphate (R03241, EC 2.7.1.51). Catalysed by L-fuculokinase: JL26_09150.
L-Fuculose 1-phosphate <=> (S)-Lactaldehyde + Glycerone phosphate. L-Fuculose 1-phosphate <=> Glycerone phosphate + (S)-Lactaldehyde (R02262, EC 4.1.2.17). Catalysed by L-fuculose-phosphate aldolase: JL26_09140.
7-Methyl-3-oxo-6-octenoyl-CoA <=> 5-Methylhex-4-enoyl-CoA + Acetyl-CoA. 7-Methyl-3-oxo-6-octenoyl-CoA + CoA <=> 5-Methylhex-4-enoyl-CoA + Acetyl-CoA (R08091, EC 2.3.1.16). Catalysed by acetyl-CoA acyltransferase: JL26_02765.
(2E)-5-Methylhexa-2,4-dienoyl-CoA <=> 3-Hydroxy-5-methylhex-4-enoyl-CoA. (2E)-5-Methylhexa-2,4-dienoyl-CoA + H2O <=> 3-Hydroxy-5-methylhex-4-enoyl-CoA (R08093, EC 4.2.1.17). Catalysed by 3-hydroxyacyl-CoA dehydrogenase / enoyl-CoA hydratase / 3-hydroxybutyryl-CoA epimerase: JL26_02770.
3-Hydroxy-5-methylhex-4-enoyl-CoA <=> 5-Methyl-3-oxo-4-hexenoyl-CoA. 3-Hydroxy-5-methylhex-4-enoyl-CoA + NAD+ <=> 5-Methyl-3-oxo-4-hexenoyl-CoA + NADH + H+ (R08094, EC 1.1.1.35). Catalysed by 3-hydroxyacyl-CoA dehydrogenase / enoyl-CoA hydratase / 3-hydroxybutyryl-CoA epimerase: JL26_02770.
5-Methyl-3-oxo-4-hexenoyl-CoA <=> 3-Methylcrotonyl-CoA. 5-Methyl-3-oxo-4-hexenoyl-CoA + CoA <=> 3-Methylcrotonyl-CoA + Acetyl-CoA (R08095, EC 2.3.1.16). Catalysed by acetyl-CoA acyltransferase: JL26_02765.
O-Phospho-L-serine <=> 3-Phosphonooxypyruvate. O-Phospho-L-serine + 2-Oxoglutarate <=> 3-Phosphonooxypyruvate + L-Glutamate (R04173, EC 2.6.1.52). Catalysed by phosphoserine aminotransferase: JL26_04295.
2,3,4,5-Tetrahydrodipicolinate <=> (2S,4S)-4-Hydroxy-2,3,4,5-tetrahydrodipicolinate. 2,3,4,5-Tetrahydrodipicolinate + NAD+ + H2O <=> (2S,4S)-4-Hydroxy-2,3,4,5-tetrahydrodipicolinate + NADH + H+ (R04198, EC 1.17.1.8). Catalysed by 4-hydroxy-tetrahydrodipicolinate reductase: JL26_06250.
2,3,4,5-Tetrahydrodipicolinate <=> (2S,4S)-4-Hydroxy-2,3,4,5-tetrahydrodipicolinate. 2,3,4,5-Tetrahydrodipicolinate + NADP+ + H2O <=> (2S,4S)-4-Hydroxy-2,3,4,5-tetrahydrodipicolinate + NADPH + H+ (R04199, EC 1.17.1.8). Catalysed by 4-hydroxy-tetrahydrodipicolinate reductase: JL26_06250.
2,3,4,5-Tetrahydrodipicolinate <=> N-Succinyl-2-L-amino-6-oxoheptanedioate. Succinyl-CoA + 2,3,4,5-Tetrahydrodipicolinate + H2O <=> CoA + N-Succinyl-2-L-amino-6-oxoheptanedioate (R04365, EC 2.3.1.117). Catalysed by 2,3,4,5-tetrahydropyridine-2,6-dicarboxylate N-succinyltransferase: dapD (JL26_10915).
Benzoylacetyl-CoA <=> Benzoyl-CoA. Benzoylacetyl-CoA + CoA <=> Benzoyl-CoA + Acetyl-CoA (R05506, EC 2.3.1.16). Catalysed by acetyl-CoA acyltransferase: JL26_02765.
1D-chiro-Inositol <=> 1-Keto-D-chiro-inositol. 1D-chiro-Inositol + NAD+ <=> 1-Keto-D-chiro-inositol + NADH + H+ (R09951, EC 1.1.1.369). Catalysed by myo-inositol 2-dehydrogenase / D-chiro-inositol 1-dehydrogenase: JL26_09115.
3,24-Dioxocholest-4-en-26-oyl-CoA <=> 3-Oxochol-4-en-24-oyl-CoA. 3,24-Dioxocholest-4-en-26-oyl-CoA + CoA <=> 3-Oxochol-4-en-24-oyl-CoA + Propanoyl-CoA (R13467, EC 2.3.1.16). Catalysed by acetyl-CoA acyltransferase: JL26_02765.
3,22-Dioxochol-4-en-24-oyl-CoA <=> 3-Oxopregnene-20-carboxyl-CoA. 3,22-Dioxochol-4-en-24-oyl-CoA + CoA <=> 3-Oxopregnene-20-carboxyl-CoA + Acetyl-CoA (R13471, EC 2.3.1.16). Catalysed by acetyl-CoA acyltransferase: JL26_02765.
3-[(3aS,4S,5R,7aS)-5-Hydroxy-7a-methyl-1-oxooctahydro-1H-inden-4-yl]-3-oxopropanoyl-CoA <=> (3aS,4S,5R,7aS)-5-Hydroxy-7a-methyl-1-oxooctahydro-1H-indene-4-carboxyl-CoA + Acetyl-CoA. 3-[(3aS,4S,5R,7aS)-5-Hydroxy-7a-methyl-1-oxooctahydro-1H-inden-4-yl]-3-oxopropanoyl-CoA + CoA <=> (3aS,4S,5R,7aS)-5-Hydroxy-7a-methyl-1-oxooctahydro-1H-indene-4-carboxyl-CoA + Acetyl-CoA (R13479, EC 2.3.1.16). Catalysed by acetyl-CoA acyltransferase: JL26_02765.
9-Carboxy-6-methyl-3,7-dioxononanoyl-CoA <=> 7-Carboxy-4-methyl-5-oxoheptanoyl-CoA. 9-Carboxy-6-methyl-3,7-dioxononanoyl-CoA + CoA <=> 7-Carboxy-4-methyl-5-oxoheptanoyl-CoA + Acetyl-CoA (R13483, EC 2.3.1.16). Catalysed by acetyl-CoA acyltransferase: JL26_02765.

Other genes on the map
JL26_09145: fucose isomerase [K02431; EC 5.1.3.29]
JL26_05770: 2Fe-2S ferredoxin [K04755]

Modules complete in this genome
Pentose phosphate pathway (Pentose phosphate cycle) (M00004)
Pentose phosphate pathway, oxidative phase, glucose-6P => ribulose-5P (M00006)
Pentose phosphate pathway, non-oxidative phase, fructose-6P => ribose-5P (M00007)
Phosphate acetyltransferase-acetate kinase pathway, acetyl-CoA => acetate (M00579)
CAM (Crassulacean acid metabolism), dark (M00168)
